AGORA2 Dolosigranulum pigrum KPL1931 CDC4294 98: Exchange/demand reaction
Organism: Dolosigranulum pigrum KPL1931 CDC4294 98
122 reactions and 117 genes.

1. Demand for ATP, Cytosolic
   ATP + H2O => ADP + H+ + phosphate  (cytosol)

2. DNA replication
   => DNA replication  (cytosol)
   Genes: (B8A44_RS09625 or B8A44_RS09630 or B8A44_RS06205 or B8A44_RS05045) and B8A44_RS05085 and B8A44_RS05090 and (B8A44_RS06490 or B8A44_RS08090) and B8A44_RS05775 and B8A44_RS02810 and (B8A44_RS02560 or B8A44_RS03130) and B8A44_RS02510 and unknown gene and B8A44_RS08900 and B8A44_RS00835 and B8A44_RS03690 and B8A44_RS05770 and B8A44_RS06845 and B8A44_RS08905 and B8A44_RS05135 and B8A44_RS04445 and B8A44_RS02530 and B8A44_RS05690 and B8A44_RS02515 and B8A44_RS00860 and unknown gene and B8A44_RS02535

3. Protein biosynthesis
   => Protein biosynthesis  (cytosol)
   Genes: B8A44_RS00105 and B8A44_RS00155 and B8A44_RS01850 and B8A44_RS08800 and B8A44_RS00115 and B8A44_RS02140 and B8A44_RS01395 and B8A44_RS05400 and B8A44_RS01940 and B8A44_RS01400 and B8A44_RS03575 and B8A44_RS01050 and B8A44_RS00035 and B8A44_RS06265 and B8A44_RS01835 and B8A44_RS06270 and B8A44_RS01820 and B8A44_RS06475 and B8A44_RS01860 and B8A44_RS06550 and B8A44_RS01350 and B8A44_RS04625 and B8A44_RS01910 and unknown gene and B8A44_RS07435 and B8A44_RS09380 and B8A44_RS03100 and B8A44_RS06080 and B8A44_RS06470 and B8A44_RS01845 and B8A44_RS05015 and B8A44_RS08890 and B8A44_RS01840 and B8A44_RS01900 and B8A44_RS06425 and (B8A44_RS08885 or B8A44_RS00605) and B8A44_RS04470 and B8A44_RS01875 and B8A44_RS00175 and B8A44_RS00170 and B8A44_RS07410 and B8A44_RS02555 and B8A44_RS01895 and B8A44_RS02805 and B8A44_RS01825 and B8A44_RS02505 and B8A44_RS06585 and B8A44_RS01915 and B8A44_RS01890 and B8A44_RS01750 and B8A44_RS01880 and B8A44_RS01920 and B8A44_RS08880 and B8A44_RS02135 and (B8A44_RS01425 or B8A44_RS06400) and B8A44_RS01355 and B8A44_RS01830 and B8A44_RS04930 and B8A44_RS08630 and B8A44_RS01865 and B8A44_RS01405 and (B8A44_RS01180 or B8A44_RS03125) and B8A44_RS01905 and B8A44_RS02565 and B8A44_RS01870 and B8A44_RS01885 and B8A44_RS03650 and B8A44_RS02770 and B8A44_RS01945 and B8A44_RS01950 and B8A44_RS01505 and B8A44_RS05675 and B8A44_RS02575 and B8A44_RS01960 and B8A44_RS01855 and B8A44_RS05010 and (B8A44_RS05875 or B8A44_RS05405)

4. RNA transcription
   => RNA transcription  (cytosol)
   Genes: unknown gene and B8A44_RS01365 and B8A44_RS06495 and B8A44_RS01955 and B8A44_RS06570 and B8A44_RS02630 and B8A44_RS02500 and B8A44_RS01360 and B8A44_RS02635 and unknown gene and B8A44_RS04440 and B8A44_RS04485 and B8A44_RS06215

Boundary reactions, cytosol, leaves the system: 4-Hydroxy-benzyl alcohol; 5-deoxyribose; Hydroquinone; L-homocysteine.

Boundary reactions, cytosol, both ways: 4,5-dihydroxy-2,3-pentanedione; Produced biomass; Peptidoglycan polymer (n-1 subunits).

Boundary reactions, extracellular space, both ways: (S)-propane-1,2-diol; meso-2,6-Diaminoheptanedioate; 4-hydroxybenzoate; Acetate; Acetaldehyde; N-acetyl-D-glucosamine; L-alanyl-L-aspartate; L-alanyl-L-glutamine; L-alanyl-L-glutamate; L-alanylglycine; L-alanyl-L-histidine; L-alanyl-L-leucine; L-alanyl-L-threonine; L-arabinose; Arbutin; L-arginine; L-asparagine; Biotin; calcium(2+); Cadmium; cellobiose; L-cysteinylglycine; Choline; Choline sulfate; Chloride; Carbon dioxide; Co2+; L-Carnitine; chromate; Cu2+; 2-deoxy-D-ribose; Ethanol; Fe2+; Fe3+; Ferrichrome; Folate; Formate; D-Fructose; L-fucose; D-Galactose; galactitol; D-Glucosamine; D-glucose; L-glutamate; Glycine; Glycyl-L-asparagine; Glycyl-L-aspartate; glycine betaine; Glycerol 3-phosphate; Gly-Cys; Glycyl-L-glutamine; Glycyl-L-glutamate; Glycylleucine; Glycyl-L-methionine; Glycylphenylalanine; Glycylproline; Glycyl-L-tyrosine; proton; Water; Hg2+; L-histidine; Hypoxanthine; L-isoleucine; potassium; Lactose; L-leucine; L-lysine; Maltose; Maltohexaose; maltotriose; D-Mannose; D-Methionine; L-methionine; L-methionyl-L-alanine; L-methionine-R-sulfoxide; L-Methionine Sulfoxide; magnesium; Mn2+; D-Mannitol; Menaquinone 7; Sodium; Ammonium; NMN; Nitrite; O2; octadecanoate (n-C18:0); Ornithine; Lead; L-phenylalanine; Protoheme; hydrogenphosphate; (R)-Pantothenate; L-proline; Putrescine; D-ribose; Riboflavin; Salicin; D-glucitol; Siroheme; sulfate; Spermidine; Succinate; Sucrose; Thiamin; Trehalose; L-tryptophan; L-tyrosine; uracil; L-valine; aldehydo-D-xylose; Zinc.